HOT1A3_2OrMore_gapfill_model_SEED_model (wosnat/HOT1A3-model): Reactions with no subsystem (part 2 of 2)
Organism: an organism or community that the file does not name
368 reactions and 197 genes.

reaction | equation | compartment | EC | gene rule | PMID
1-hexadec-7-enoyl-sn-glycerol 3-phosphate O-acyltransferase (n-C16:1) | H+ + Hexadecenoyl-ACP + 1-hexadec-9-enoyl-sn-glycerol 3-phosphate -> ACP + 1,2-dihexadec-9-enoyl-sn-glycerol 3-phosphate | cytosol_0 | 2.3.1.51 | ACZ81_RS15575 | -
CDP-diacylglycerol synthetase (n-C16:1) | CTP + 1,2-dihexadec-9-enoyl-sn-glycerol 3-phosphate -> PPi + H+ + CDP-1,2-dihexadec-9-enoylglycerol | cytosol_0 | 2.7.7.41 | ACZ81_RS04855 | -
Phosphatidylglycerol synthase (n-C16:1) | Glycerol-3-phosphate + CDP-1,2-dihexadec-9-enoylglycerol <-> CMP + Phosphatidylglycerophosphate dihexadec-9-enoyl | cytosol_0 | 2.7.8.5 | ACZ81_RS10490 | -
phosphatidylglycerol phosphate phosphatase (n-C16:1) | H2O + Phosphatidylglycerophosphate dihexadec-9-enoyl -> Phosphate + H+ + Phosphatidylglycerol dihexadec-9-enoyl | cytosol_0 | 3.1.3.27 | ACZ81_RS13010 | -
glycerol-3-phosphate acyltransferase (C16:0) | 2 H+ + Glycerol-3-phosphate + Palmitoyl-ACP -> ACP + 1-hexadecanoyl-sn-glycerol 3-phosphate | cytosol_0 | 2.3.1.15 | ACZ81_RS08570 or ACZ81_RS19590 or ACZ81_RS03290 | -
Lysophospholipase L2 (2-acylglycerophosphoethanolamine, n-C16:0) | H2O + 2-Acyl-sn-glycero-3-phosphoethanolamine (n-C16:0) <-> H+ + Palmitate + Glycerophosphoethanolamine | cytosol_0 | 3.1.1.5 | ACZ81_RS02100 | -
Lysophospholipase L2 (2-acylglycerophosphoglycerol, n-C16:0) | H2O + 2-Acyl-sn-glycero-3-phosphoglycerol hexadecanoyl <-> H+ + Palmitate + Glycerophosphoglycerol | cytosol_0 | 3.1.1.5 | ACZ81_RS02100 | -
Glycerophosphodiester phosphodiesterase (Glycerophosphoglycerol) | H2O + Glycerophosphoglycerol -> H+ + Glycerol-3-phosphate + Glycerol | cytosol_0 | 3.1.4.46 | ACZ81_RS05940 or ACZ81_RS02170 | -
Lysophospholipase L2 (2-acylglycerophosphoglycerol, n-C18:1) | H2O + 2-Acyl-sn-glycero-3-phosphoglycerol octadec-11-enoyl <-> H+ + Glycerophosphoglycerol + octadecenoate | cytosol_0 | 3.1.1.5 | ACZ81_RS02100 | -
Lysophospholipase L2 (2-acylglycerophosphoglycerol, n-C16:1) | H2O + 2-Acyl-sn-glycero-3-phosphoglycerol hexadec-9-enoyl <-> H+ + Glycerophosphoglycerol + hexadecenoate | cytosol_0 | 3.1.1.5 | ACZ81_RS02100 | -
fatty-acid--CoA ligase (hexadecenoate), peroxisomal | ATP + CoA + hexadecenoate -> PPi + AMP + Hexadecenoyl-CoA | cytosol_0 | - | ACZ81_RS11530 or ACZ81_RS16200 or ACZ81_RS03410 | -
Lysophospholipase L2 (2-acylglycerophosphoethanolamine, n-C16:1) | H2O + 2-Acyl-sn-glycero-3-phosphoethanolamine hexadec-9-enoyl <-> H+ + Glycerophosphoethanolamine + hexadecenoate | cytosol_0 | 3.1.1.5 | ACZ81_RS02100 | -
Lysophospholipase L2 (2-acylglycerophosphoethanolamine, n-C18:1) | H2O + 2-Acyl-sn-glycero-3-phosphoethanolamine octadec-11-enoyl <-> H+ + Glycerophosphoethanolamine + octadecenoate | cytosol_0 | 3.1.1.5 | ACZ81_RS02100 | -
fatty-acid--CoA ligase (octadecenoate) | ATP + CoA + octadecenoate -> PPi + AMP + Octadecenoyl-CoA | cytosol_0 | - | ACZ81_RS16200 or ACZ81_RS11530 or ACZ81_RS03410 | -
3-oxoacyl-[acyl-carrier-protein] synthase (n-C18:1) | Malonyl-acyl-carrierprotein- + Hexadecenoyl-ACP -> CO2 + ACP + 3-oxo-cis-vacc-11-enoyl-[acyl-carrier protein] | cytosol_0 | 2.3.1.41 | ACZ81_RS12335 | -
3-oxoacyl-[acyl-carrier-protein] reductase (n-C18:1) | NADPH + H+ + 3-oxo-cis-vacc-11-enoyl-[acyl-carrier protein] <-> NADP + (R)-3-hydroxy-cis-vacc-11-enoyl-[acyl-carrier protein] | cytosol_0 | 1.1.1.100 | ACZ81_RS08565 | -
Sulfate adenyltransferase | H2O + ATP + GTP + Sulfate -> Phosphate + PPi + GDP + H+ + APS | cytosol_0 | - | ACZ81_RS06080 or ACZ81_RS06095 | -
fatty-acid--CoA ligase (Iso-C17:0) | ATP + CoA + fa11 -> PPi + AMP + Iso-C17:0 CoA | cytosol_0 | 6.2.1.3 | ACZ81_RS12595 | -
5 L glutamyl peptide Se Methylselenocysteine 5 glutamyltransferase | H+ + Se-Methylselenocysteine + (5-L-Glutamyl)-peptide <-> 5-L-Glutamyl-Se-methylselenocysteine + Peptide | cytosol_0 | 2.3.2.2 | ACZ81_RS02395 or ACZ81_RS11015 or ACZ81_RS01825 | -
5 L glutamyl peptide amino acid 5 glutamyltransferase | H+ + Amino acid + (5-L-Glutamyl)-peptide <-> Peptide + 5-L-Glutamyl amino acid | cytosol_0 | 2.3.2.2 | ACZ81_RS01825 | -
Lactose galactohydrolase | H2O + LACT <-> D-Glucose + Galactose | cytosol_0 | 3.2.1.108, 3.2.1.23 | ACZ81_RS01185 | -
beta-glucosidase (methyl-alpha-D-glucoside) | H2O + alpha-Methyl-D-glucoside <-> D-Glucose + Methanol | cytosol_0 | 3.2.1.21 | ACZ81_RS18575 or ACZ81_RS19780 | -
beta-glucosidase | H2O + beta-Methylglucoside <-> D-Glucose + Methanol | cytosol_0 | 3.2.1.21 | ACZ81_RS19780 or ACZ81_RS18575 | -
Cyanoglycoside glucohydrolase | H2O + Cyanoglycoside <-> D-Glucose + Cyanohydrin | cytosol_0 | 3.2.1.21 | ACZ81_RS18575 or ACZ81_RS19780 | -
Amylomaltase (maltohexaose) | Maltose + Maltohexaose <-> D-Glucose + Maltoheptaose | cytosol_0 | 2.4.1.25 | ACZ81_RS11720 | -
methanol hydrogen peroxide oxidoreductase | H2O2 + Methanol <-> 2 H2O + Formaldehyde | cytosol_0 | 1.11.1.21, 1.11.1.6, 1.11.1.7 | ACZ81_RS02015 or ACZ81_RS11995 or ACZ81_RS16130 or ACZ81_RS16920 | -
2 dehydropantoate formaldehyde lyase 3 methyl 2 oxobutanoate forming | 2-Dehydropantoate <-> Formaldehyde + 3-Methyl-2-oxobutanoate | cytosol_0 | 2.1.2.11, 4.1.2.12 | ACZ81_RS17825 | -
Gal beta1 3GalNAc beta1 4Gal beta1 4Glc beta1 1Cer galactohydrolase | H2O + GA1 <-> Galactose + GA2 | cytosol_0 | 3.2.1.23 | ACZ81_RS01185 | -
beta D Galactosyl 1 4 beta D glucosylceramide N acetylhexosaminohydrolase | H2O + GA2 <-> N-Acetyl-D-chondrosamine + LacCer | cytosol_0 | 3.2.1.52 | ACZ81_RS08140 | -
Trihexosylceramide N-acetylhexosaminohydrolase | N-Acetyl-D-chondrosamine + Trihexosylceramide <-> H2O + Globoside | cytosol_0 | 3.2.1.52 | ACZ81_RS08140 | -
NAD kinase (dCTP) | NAD + dCTP <-> NADP + H+ + dCDP | cytosol_0 | 2.7.1.23 | ACZ81_RS06990 | -
diacylglycerol kinase (n-C14:1) | ATP + 1,2-Diacyl-sn-glycerol ditetradec-7-enoyl -> ADP + 1,2-ditetradec-7-enoyl-sn-glycerol 3-phosphate | cytosol_0 | 2.7.1.107 | ACZ81_RS03960 or ACZ81_RS10335 | -
UDP-N-acetylmuramate:L-alanyl-gamma-D-glutamyl-meso-diaminopimelate-D-alanine ligase | ATP + UDP-MurNAc + L-alanine-D-glutamate-meso-2,6-diaminoheptanedioate-D-alanine -> ADP + Phosphate + H+ + UDP-N-acetylmuramoyl-L-alanyl-D-gamma-glutamyl-meso-2,6-diaminopimelate-D-alanine | cytosol_0 | - | ACZ81_RS00885 | -
fatty-acid--CoA ligase (octadecynoate) | ATP + CoA + octadecynoate -> PPi + AMP + Octadecynoyl-CoA | cytosol_0 | 6.2.1.3 | ACZ81_RS12595 | -
alpha amino acid NAD plus oxidoreductase deaminating | H2O + NAD + alpha-Amino acid <-> NADH + NH3 + 2-Oxo acid | cytosol_0 | 1.4.1.1, 1.4.1.10, 1.4.1.12 | ACZ81_RS09420 or ACZ81_RS10630 | -
alpha amino acid NADP plus oxidoreductase deaminating | H2O + NADP + alpha-Amino acid <-> NADPH + NH3 + 2-Oxo acid | cytosol_0 | 1.4.1.1, 1.4.1.10, 1.4.1.12 | ACZ81_RS10630 or ACZ81_RS09420 | -
choline dehydrogenase (FAD-dependent) | FAD + H+ + Choline <-> Betaine aldehyde + FADH2 | cytosol_0 | 1.1.99.1 | ACZ81_RS14060 | -
Choline:(PQQ) 1-oxidoreductase | Pyrroloquinoline-quinone + Choline <-> Betaine aldehyde + PQQH2 | cytosol_0 | 1.1.99.1 | ACZ81_RS14060 | -
Choline 1-oxidoreductase | H2O + Pyrroloquinoline-quinone + Betaine aldehyde <-> H+ + BET + PQQH2 | cytosol_0 | 1.1.99.1 | ACZ81_RS14060 | -
CHLREDRAFT | H2O + FAD + Betaine aldehyde <-> BET + FADH2 | cytosol_0 | 1.1.99.1 | ACZ81_RS14060 | -
rxn03431 | PQQH2 + 2-Propyn-1-al <-> Pyrroloquinoline-quinone + NA 1986 | cytosol_0 | 1.1.2.8 | ACZ81_RS15895 or ACZ81_RS05725 | -
Peptidylproline cis-trans-isomerase | Peptidylproline (omega=180) <-> Peptidylproline (omega=0) | cytosol_0 | 5.2.1.8 | ACZ81_RS16720 or ACZ81_RS03060 or ACZ81_RS12175 or ACZ81_RS13245 or ACZ81_RS18980 or ACZ81_RS13340 or ACZ81_RS03500 or ACZ81_RS19435 or ACZ81_RS13165 | -
3-oxoacyl-[acyl-carrier-protein] synthase (n-C14:1) | Malonyl-acyl-carrierprotein- + cis-dodec-5-enoyl-[acyl-carrier protein] -> CO2 + ACP + 3-oxo-cis-myristol-7-eoyl-[acyl-carrier protein] | cytosol_0 | 2.3.1.41 | ACZ81_RS12335 | -
3-oxoacyl-[acyl-carrier-protein] reductase (n-C14:1) | NADPH + H+ + 3-oxo-cis-myristol-7-eoyl-[acyl-carrier protein] <-> NADP + (R)-3-hydroxy-cis-myristol-7-eoyl-[acyl-carrier protein] | cytosol_0 | 1.1.1.100 | ACZ81_RS08565 | -
fatty-acid--CoA ligase (Iso-C17:1) | ATP + CoA + Fatty acid (Iso-C17:1) -> PPi + AMP + H+ + Iso-C17:1 CoA | cytosol_0 | 6.2.1.3 | ACZ81_RS12595 | -
quinone reductase | NADPH + H+ + Menaquinone6 <-> NADP + Menaquinol6 | cytosol_0 | 1.6.5.2 | ACZ81_RS10795 | -
phosphate monoester phosphohydrolase | H2O + Phosphate monoester -> Phosphate + Alcohol + H+ | cytosol_0 | 3.1.3.1, 3.1.3.2 | ACZ81_RS13675 | -
fatty-acid--CoA ligase (Iso-C16:0) | ATP + CoA + fa6 -> PPi + AMP + Iso-C16:0 CoA | cytosol_0 | 6.2.1.3 | ACZ81_RS12595 | -
fatty-acid--CoA ligase (Iso-C16:1) | ATP + CoA + Fatty acid (Iso-C16:1) -> PPi + AMP + H+ + Iso-C16:1 CoA | cytosol_0 | 6.2.1.3 | ACZ81_RS12595 | -
Protein glutamine amidohydrolase | H2O + Protein glutamine <-> NH3 + Protein glutamate | cytosol_0 | 3.5.1.44 | ACZ81_RS01480 or ACZ81_RS01435 | -
ATP L selenomethione S adenosyltransferase | H2O + ATP + Selenomethionine -> Phosphate + PPi + H+ + Se-Adenosylselenomethionine | cytosol_0 | 2.5.1.6 | ACZ81_RS03930 | -
NAD kinase (dTTP) | NAD + TTP -> NADP + H+ + dTDP | cytosol_0 | 2.7.1.23 | ACZ81_RS06990 | -
gamma glutamyltranspeptidase family protein | H2O + R-S-Glutathione <-> L-Glutamate + R-S-Alanylglycine | cytosol_0 | 2.3.2.2 | ACZ81_RS01825 | -
10-Formyltetrahydrofolate:L-glutamate ligase (ADP-forming) | ATP + L-Glutamate + 10-Formyltetrahydrofolate -> ADP + Phosphate + H+ + 10-Formyl-THF-L-glutamate | cytosol_0 | 6.3.2.12, 6.3.2.17 | ACZ81_RS12280 | -
gamma glutamyltranspeptidase family protein | L-Glutamate + H+ + L-3-Cyanoalanine -> H2O + CO2 + gamma-Glutamyl-3-aminopropiononitrile | cytosol_0 | 2.3.2.2 | ACZ81_RS01825 or ACZ81_RS11015 or ACZ81_RS02395 | -
S-Adenosyl-L-methionine:protein-L-isoaspartate O-methyltransferase | S-Adenosyl-L-methionine + Protein L-isoaspartate <-> S-Adenosyl-homocysteine + Protein L-isoaspartate methyl ester | cytosol_0 | 2.1.1.77 | ACZ81_RS02730 | -
rxn06285 | S-Adenosyl-L-methionine + DNA adenine <-> S-Adenosyl-homocysteine + H+ + DNA 6-methylaminopurine | cytosol_0 | 2.1.1.72 | ACZ81_RS01945 | -
S-Adenosyl-L-methionine:tRNA (guanine-N7-)-methyltransferase | S-Adenosyl-L-methionine + tRNA guanine <-> S-Adenosyl-homocysteine + tRNA containing N7-methylguanine | cytosol_0 | 2.1.1.33 | ACZ81_RS01210 | -
FACOAL150(anteiso) | ATP + CoA + fa4 -> PPi + AMP + fa4coa | cytosol_0 | 6.2.1.3 | ACZ81_RS12595 or ACZ81_RS11530 or ACZ81_RS03410 | -
murein D,D-carboxypeptidase (murein5p5p) (periplasm) | H2O + two linked disacharide pentapeptide murein units (uncrosslinked, middle of chain) <-> D-Alanine + two linked disacharide pentapeptide and tetrapeptide murein units (uncrosslinked, middle of chain) | cytosol_0 | 3.4.16.4 | ACZ81_RS09310 or ACZ81_RS09295 | -
murein D,D-carboxypeptidase (murein5p4p) (periplasm) | H2O + two linked disacharide pentapeptide and tetrapeptide murein units (uncrosslinked, middle of chain) <-> D-Alanine + two linked disacharide tetrapeptide murein units (uncrosslinked, middle of chain) | cytosol_0 | 3.4.16.4 | ACZ81_RS09555 or ACZ81_RS09295 or ACZ81_RS09310 | -
murein D,D-carboxypeptidase (murein5px4px4p) (periplasm) | H2O + three disacharide linked murein units (pentapeptide crosslinked tetrapeptide (A2pm->D-ala) tetrapeptide corsslinked tetrapeptide (A2pm->D-ala)) (middle of chain) <-> D-Alanine + three disacharide linked murein units (tetrapeptide crosslinked tetrapeptide (A2pm->D-ala) & tetrapeptide corsslinked tetrapeptide (A2pm->D-ala)) (middle of chain) | cytosol_0 | 3.4.16.4 | ACZ81_RS09295 or ACZ81_RS09310 | -
murein D,D-carboxypeptidase (murein5px4p) (periplasm) | H2O + two disacharide linked murein units, pentapeptide crosslinked tetrapeptide (A2pm->D-ala) (middle of chain) <-> D-Alanine + two disacharide linked murein units, tetrapeptide corsslinked tetrapeptide (A2pm->D-ala) (middle of chain) | cytosol_0 | 3.4.16.4 | ACZ81_RS09295 or ACZ81_RS09310 or ACZ81_RS09555 | -
murein D,D-carboxypeptidase (murein5p3p) (periplasm) | H2O + two linked disacharide pentapeptide and tripeptide murein units (uncrosslinked, middle of chain) <-> D-Alanine + two linked disacharide tetrapeptide and tripeptide murein units (uncrosslinked, middle of chain) | cytosol_0 | 3.4.16.4 | ACZ81_RS09310 or ACZ81_RS09295 | -
N-Acetyl-D-glucosamine(anhydrous)N-Acetylmuramyl-tetrapeptide beta -1,4-N-acetylglucosaminidase | H2O + N-Acetyl-D-glucosamine(anhydrous)N-Acetylmuramyl-tetrapeptide <-> N-Acetyl-D-glucosamine + 1,6-anhydrous-N-Acetylmuramyl-tetrapeptide | cytosol_0 | - | ACZ81_RS08140 | -
Hydrogen selenide:NADP+ oxidoreductase | 3 H2O + 4 NADP + Selenide <-> 4 NADPH + 2 H+ + Selenite | cytosol_0 | 1.8.1.2 | ACZ81_RS16290 or ACZ81_RS16285 | -
tRNA-uridine uracilmutase | tRNA uridine <-> tRNA pseudouridine | cytosol_0 | 5.4.99.12 | ACZ81_RS12295 | -
diacylglycerol kinase (n-C16:0) | ATP + 1,2-Diacyl-sn-glycerol dihexadecanoyl -> ADP + 1,2-dihexadecanoyl-sn-glycerol 3-phosphate | cytosol_0 | 2.7.1.107 | ACZ81_RS10335 or ACZ81_RS03960 | -
3-oxoacyl-[acyl-carrier-protein] synthase (n-C18:0) | Malonyl-acyl-carrierprotein- + Palmitoyl-ACP -> CO2 + ACP + 3-Oxooctadecanoyl-[acyl-carrier protein] | cytosol_0 | 2.3.1.41 | ACZ81_RS12335 | -
3-oxoacyl-[acyl-carrier-protein] reductase (n-C18:0) | NADPH + H+ + 3-Oxooctadecanoyl-[acyl-carrier protein] <-> NADP + R-3-Hydroxyoctadecanoyl-acyl-carrierprotein- | cytosol_0 | 1.1.1.100 | ACZ81_RS08565 | -
di trans poly cis decaprenyl diphosphate isopentenyl diphosphate undecaprenylcistransferase | Isopentenyldiphosphate + all trans Decaprenyl diphosphate -> PPi + H+ + Bactoprenyl diphosphate | cytosol_0 | 2.5.1.-, 2.5.1.31 | ACZ81_RS04850 | -
N-Acetylmuramoyl-Ala amidohydrolase | H2O + N-Acetylmuramoyl-Ala <-> L-Alanine + N-Acetyl-D-muramoate | cytosol_0 | 3.5.1.28 | ACZ81_RS18315 or ACZ81_RS15335 or ACZ81_RS14670 | -
Undecaprenyl-diphospho-N-acetylmuramoyl-(N-acetylglucosamine)- | ATP + NH3 + Undecaprenyl-diphospho-N-acetylmuramoyl-(N-acetylglucosamine)-L-alanyl-D-glutamyl-L-lysyl-D-alanyl-D-alanine -> ADP + Phosphate + H+ + Undecaprenyl-diphospho-N-acetylmuramoyl-(N-acetylglucosamine)-L-alanyl-D-glutaminyl-L-lysyl-D-alanyl-D-alanine | cytosol_0 | 6.3.1.2 | ACZ81_RS15550 | -
1,6-anhydrous-N-Acetylmuramate kinase | H2O + ATP + 1,6-anhydrous-N-Acetylmuramate -> ADP + MurNAc 6-phosphate | cytosol_0 | - | ACZ81_RS15415 | -
NAD kinase (dATP) | NAD + dATP <-> NADP + H+ + dADP | cytosol_0 | 2.7.1.23 | ACZ81_RS06990 | -
rxn03282 | NAD + 5beta-Cholestane-3alpha,7alpha,26-triol <-> NADH + H+ + 3alpha,7alpha-Dihydroxy-5beta-cholestan-26-al | cytosol_0 | 1.1.1.1 | ACZ81_RS15785 or ACZ81_RS02770 | -
rxn11732 | NAD + 2-Hydroxyglutarate <-> NADH + 2-Oxoglutarate + H+ | cytosol_0 | 1.1.1.95 | ACZ81_RS14595 | -
(S)-alpha-hydroxyglutarate dehydrogenase | NAD + (S)-2-Hydroxyglutarate <-> NADH + 2-Oxoglutarate + H+ | cytosol_0 | 1.1.1.399, 1.1.1.95 | ACZ81_RS14595 | -
menaquinone biosynthesis protein related | 2-Oxoglutarate + Isochorismate + H+ -> CO2 + SHCHC + Pyruvate | cytosol_0 | 2.5.1.64, 4.1.1.71, 4.1.3.- | unknown gene | -
3-Phospho-D-erythronate hydro-lyase | 3-Phospho-D-erythronate <-> H2O + Phosphoenol-4-deoxy-3-tetrulosonate | cytosol_0 | 4.2.1.11 | ACZ81_RS04575 | -
NADH:quinone oxidoreductase | NADH + H+ + Chinone <-> NAD + Quinol | cytosol_0 | 1.6.5.2 | ACZ81_RS10795 | -
dihydroxy-acid dehydratase (2,3-dihydroxy-3-methylpentanoate) | 2,3-Dihydroxy-3-methylvalerate <-> H2O + (R)-2-Oxo-3-methylpentanoate | cytosol_0 | 4.2.1.9 | ACZ81_RS19600 | -
3-hydroxyacyl-CoA dehydratase (3-hydroxyoctadecanoyl-CoA) | (S)-3-Hydroxyoctadecanoyl-CoA <-> H2O + (2E)-Octadecenoyl-CoA | cytosol_0 | 4.2.1.17 | ACZ81_RS06160 | -
glycogen synthase (ADPGlc) | ADPglucose + glycogen(n-1) <-> ADP + Glycogen | cytosol_0 | 2.4.1.21 | ACZ81_RS01200 | -
1,4-alpha-glucan branching enzyme | Amylose <-> Glycogen | cytosol_0 | 2.4.1.18 | ACZ81_RS11715 | -
1,4-alpha-glucan branching enzyme (glycogen -> bglycogen) | Glycogen <-> branching glycogen | cytosol_0 | 2.4.1.18 | ACZ81_RS11715 | -
Ferrocytochrome-c:oxygen oxidoreductase | O2 + 4 H+ + 4 Cytochrome c2+ -> 2 H2O + 4 Cytochrome c3+ | cytosol_0 | 1.7.2.1, 1.9.3.1 | ACZ81_RS19570 or ACZ81_RS19555 or ACZ81_RS19565 | -
alpha-D-Hexose 1-phosphate 1,6-phosphomutase | alpha-D-Hexose 1-phosphate <-> alpha-D-Hexose 6-phosphate | cytosol_0 | 5.4.2.2 | ACZ81_RS07420 | -
fatty-acid--CoA ligase (anteiso-C17:0) | ATP + CoA + fa12 -> PPi + AMP + Anteiso-C17:0 CoA | cytosol_0 | 6.2.1.3 | ACZ81_RS12595 | -
3-oxoacyl-[acyl-carrier-protein] synthase (n-C12:1) | Malonyl-acyl-carrierprotein- + cis-dec-3-enoyl-[acyl-carrier protein] -> CO2 + ACP + 3-oxo-cis-dodec-5-enoyl-[acyl-carrier protein] | cytosol_0 | 2.3.1.41 | ACZ81_RS12335 | -
3-oxoacyl-[acyl-carrier-protein] reductase (n-C12:1) | NADPH + H+ + 3-oxo-cis-dodec-5-enoyl-[acyl-carrier protein] <-> NADP + (R)-3-hydroxy-cis-dodec-5-enoyl-[acyl-carrier protein] | cytosol_0 | 1.1.1.100 | ACZ81_RS08565 | -
ATP:adenylylsulfate 3'-phosphotransferase | ATP + Adenylylselenate <-> ADP + H+ + 3'-Phosphoadenylylselenate | cytosol_0 | 2.7.1.25 | ACZ81_RS06090 | -
Secondary_alcohol:NAD+ oxidoreductase | NAD + Secondary alcohol <-> NADH + H+ + Ketone | cytosol_0 | 1.1.1.1 | ACZ81_RS02770 or ACZ81_RS15785 | -
GTP GTP guanylyltransferase | 2 GTP -> 2 PPi + 2 H+ + cdiGMP | cytosol_0 | 2.7.7.65 | ACZ81_RS16790 or ACZ81_RS14075 or ACZ81_RS04760 or ACZ81_RS08335 or ACZ81_RS07770 or ACZ81_RS08950 or ACZ81_RS14870 or ACZ81_RS19585 or ACZ81_RS20900 or ACZ81_RS07845 or ACZ81_RS00800 or ACZ81_RS08790 or ACZ81_RS08615 or ACZ81_RS21480 or ACZ81_RS10740 or ACZ81_RS15310 | -
FACOAL170(anteiso) | ATP + CoA + fa12 -> PPi + AMP + fa12coa | cytosol_0 | 6.2.1.3 | ACZ81_RS03410 or ACZ81_RS11530 or ACZ81_RS12595 | -
NAD kinase (GTP) | NAD + GTP -> NADP + GDP + H+ | cytosol_0 | 2.7.1.23 | ACZ81_RS06990 | -
fatty-acid-CoA thioesterase (tetradecenoate) | H2O + Tetradecenoyl-CoA -> CoA + 2 H+ + tetradecenoate | cytosol_0 | - | ACZ81_RS10170 | -
5'-ribonucleotide phosphohydrolase | H2O + 5'-Ribonucleotide -> Phosphate + H+ + Ribonucleoside | cytosol_0 | 3.1.3.31, 3.1.3.5 | ACZ81_RS19360 | -
Formyl-L-methionyl peptide amidohydrolase | H2O + Formyl-L-methionyl peptide <-> Formate + H+ + Methionyl peptide | cytosol_0 | 3.5.1.88, EC-3.5.1.88 | ACZ81_RS00100 | -
(S)-4-Amino-5-oxopentanoate:NADP+ 5-oxidoreductase | NADP + Phosphate + L-Glutamate1-semialdehyde <-> NADPH + L-Glutamyl 1-phosphate | cytosol_0 | 1.2.1.41 | ACZ81_RS09465 | -
polyphosphate kinase | ATP + Phosphate <-> ADP + PPi | cytosol_0 | 2.7.4.1 | ACZ81_RS04015 | -
dTDP-6-deoxy-L-mannose:NADP+ 4-oxidoreductase | NADP + GDP-L-rhamnose <-> NADPH + H+ + GDP-4-oxo-L-rhamnose | cytosol_0 | 1.1.1.133 | ACZ81_RS17045 | -
6-(2-Amino-2-carboxyethyl)-7,8-dioxo-7,8-dihydroquinoline-2,4- | 3 O2 + 6-(2-Amino-2-carboxyethyl)-7,8-dioxo-7,8-dihydroquinoline-2,4- dicarboxylate -> 2 H2O + 2 H2O2 + H+ + Pyrroloquinoline-quinone | cytosol_0 | 1.3.3.11 | ACZ81_RS15935 | -
isohexadecanoyl-Diacylglycerol kinase | ATP + 1,2-Diisohexadecanoyl-sn-glycerol -> ADP + 1,2-diisohexadecanoyl-sn-glycerol 3-phosphate | cytosol_0 | 2.7.1.107 | ACZ81_RS03960 | -
diacylglycerol kinase (n-C18:0) | ATP + 1,2-Diacyl-sn-glycerol dioctadecanoyl -> ADP + 1,2-dioctadecanoyl-sn-glycerol 3-phosphate | cytosol_0 | 2.7.1.107 | ACZ81_RS10335 or ACZ81_RS03960 | -
alpha galactosidase putative melibiase putative alpha D galactoside galactohydrolase putative | H2O + DGDG <-> Galactose + MGDG | cytosol_0 | 3.2.1.22 | ACZ81_RS01000 | -
alpha galactosidase putative melibiase putative alpha D galactoside galactohydrolase putative | H2O + Digalactosylceramide <-> Galactose + Cerebroside | cytosol_0 | 3.2.1.22 | ACZ81_RS01000 | -
3-oxoacyl-[acyl-carrier-protein] reductase (n-C4:0) | NADPH + Acetoacetyl-ACP <-> NADP + (R)-3-Hydroxyacyl-[acyl-carrier protein] | cytosol_0 | 1.1.1.100 | ACZ81_RS05950 or ACZ81_RS08565 | -
3-hydroxyacyl-[acyl-carrier-protein] dehydratase (n-C4:0) | (R)-3-Hydroxyacyl-[acyl-carrier protein] <-> H2O + But-2-enoyl-[acyl-carrier protein] | cytosol_0 | 4.2.1.58 | ACZ81_RS10285 | -
b-ketoacyl synthetase (C17:0) | 12 NADPH + 12 H+ + 6 Malonyl-acyl-carrierprotein- + Fatty Acid (n-C5:0 ACP) -> 6 H2O + 12 NADP + 6 CO2 + 6 ACP + heptadecanoyl-ACP (n-C17:0ACP) | cytosol_0 | 2.3.1.41 | ACZ81_RS12335 | -
ATP:D-fructose 6-phosphotransferase | ATP + D-Fructose -> ADP + H+ + D-fructose-6-phosphate | cytosol_0 | 2.7.1.1, 2.7.1.4 | ACZ81_RS18205 | -
myristoyl CoA hydrolase | H2O + Myristoyl-CoA -> CoA + H+ + Myristic acid | cytosol_0 | 3.1.2.2 | ACZ81_RS10170 | -
b-ketoacyl synthetase (Iso-C13:0) | 6 NADPH + 6 H+ + 3 Malonyl-acyl-carrierprotein- + Iso-C7:0 ACP -> 3 H2O + 6 NADP + 3 CO2 + 3 ACP + Iso-C13:0 ACP | cytosol_0 | 2.3.1.41 | ACZ81_RS12335 | -
rxn04132 | H2O + 5-Hydroxyisourate -> CO2 + H+ + (R)-Allantoin | cytosol_0 | - | unknown gene | -
b-ketoacyl synthetase (Iso-C17:0) | 10 NADPH + 10 H+ + 5 Malonyl-acyl-carrierprotein- + Iso-C7:0 ACP -> 5 H2O + 10 NADP + 5 CO2 + 5 ACP + Iso-C17:0 ACP | cytosol_0 | 2.3.1.41 | ACZ81_RS12335 | -
methylenetetrahydrofolate reductase 1 MTHFR1 | 5-10-Methylenetetrahydrofolate + FADH2 <-> FAD + H+ + 5-Methyltetrahydrofolate | cytosol_0 | 1.5.1.20, 1.7.99.5 | ACZ81_RS17710 | -
5'-nucleotidase (dIMP) | H2O + dIMP -> Phosphate + Deoxyinosine | cytosol_0 | 3.1.3.5 | ACZ81_RS19360 | -
Se-Adenosylselenohomocysteine hydrolase | H2O + Se-Adenosylselenohomocysteine <-> Adenosine + Selenohomocysteine | cytosol_0 | 3.3.1.1 | ACZ81_RS15875 | -
dTDPglucose 4-epimerase | dTDPglucose <-> dTDP-galactose | cytosol_0 | 5.1.3.2 | ACZ81_RS04670 | -
adenine phosphoribosyltransferase | PPi + H+ + AICAR <-> PRPP + C04051 | cytosol_0 | 2.4.2.7 | ACZ81_RS12820 | -
ATP:[isocitrate dehydrogenase (NADP+)] phosphotransferase | ATP + [Isocitrate dehydrogenase (NADP+)] -> ADP + [Isocitrate dehydrogenase (NADP+)] phosphate | cytosol_0 | 2.7.11.5 | ACZ81_RS15125 | -
DNA-6-O-methylguanine:protein-L-cysteine S-methyltransferase | Protein L-cysteine + DNA containing 6-O-methylguanine <-> Protein S-methyl-L-cysteine + DNA containing guanine | cytosol_0 | 2.1.1.63 | ACZ81_RS18875 | -
FACOAL140(ISO) | ATP + CoA + fa1 -> PPi + AMP + fa1coa | cytosol_0 | 6.2.1.3 | ACZ81_RS12595 or ACZ81_RS11530 or ACZ81_RS03410 | -
b-ketoacyl synthetase (Iso-C16:0) | 10 NADPH + 10 H+ + 5 Malonyl-acyl-carrierprotein- + Iso-C6:0 ACP -> 5 H2O + 10 NADP + 5 CO2 + 5 ACP + Iso-C16:0 ACP | cytosol_0 | 2.3.1.41 | ACZ81_RS12335 | -
FACOAL170(ISO) | ATP + CoA + fa11 -> PPi + AMP + fa11coa | cytosol_0 | 6.2.1.3 | ACZ81_RS03410 or ACZ81_RS12595 or ACZ81_RS11530 | -
fatty-acid--CoA ligase (Iso-C14:0) | ATP + CoA + fa1 -> PPi + AMP + Iso-C14:0 CoA | cytosol_0 | 6.2.1.3 | ACZ81_RS12595 | -
TMDSf | 5-10-Methylenetetrahydrofolate + dUMP + FMNH2 <-> FMN + H+ + Tetrahydrofolate + dTMP | cytosol_0 | 2.1.1.45 | ACZ81_RS02825 | -
FACOAL150(ISO) | ATP + CoA + fa3 -> PPi + AMP + fa3coa | cytosol_0 | 6.2.1.3 | ACZ81_RS03410 or ACZ81_RS11530 or ACZ81_RS12595 | -
3-isopropylmalate dehydratase | 2-Isopropylmalate <-> 3-Isopropylmalate | cytosol_0 | 4.2.1.33 | ACZ81_RS04550 or ACZ81_RS04555 | -
3-isopropylmalate dehydrogenase | NAD + 3-Isopropylmalate -> NADH + CO2 + 4MOP | cytosol_0 | 1.1.1.85 | ACZ81_RS04560 | -
L-Histidinol:NAD+ oxidoreductase | H2O + 2 NAD + L-Histidinol <-> 2 NADH + 3 H+ + L-Histidine | cytosol_0 | 1.1.1.23 | ACZ81_RS12710 | -
b-ketoacyl synthetase (C15:0) | 10 NADPH + 10 H+ + 5 Malonyl-acyl-carrierprotein- + Fatty Acid (n-C5:0 ACP) -> 5 H2O + 10 NADP + 5 CO2 + 5 ACP + pentadecanoyl-ACP (n-C15:0ACP) | cytosol_0 | 2.3.1.41 | ACZ81_RS12335 | -
tRNA-guanine:queuine tRNA-ribosyltransferase | Base Q + tRNA guanine <-> H+ + Guanine + tRNA queuine | cytosol_0 | 2.4.2.29 | ACZ81_RS13595 | -
diacylglycerol kinase (n-C12:0) | ATP + 1,2-Diacyl-sn-glycerol didodecanoyl -> ADP + 1,2-didodecanoyl-sn-glycerol 3-phosphate | cytosol_0 | 2.7.1.107 | ACZ81_RS10335 or ACZ81_RS03960 | -
Aminoacyl-tRNA aminoacylhydrolase | H2O + N-Substituted aminoacyl-tRNA <-> H+ + tRNA + N-Substituted amino acid | cytosol_0 | 3.1.1.29 | ACZ81_RS18745 or ACZ81_RS07285 | -
3-oxoacyl-[acyl-carrier-protein] synthase (n-C16:1) | Malonyl-acyl-carrierprotein- + Tetradecenoyl-ACP -> CO2 + ACP + 3-oxo-cis-palm-9-eoyl-[acyl-carrier protein] | cytosol_0 | 2.3.1.41 | ACZ81_RS12335 | -
3-oxoacyl-[acyl-carrier-protein] reductase (n-C16:1) | NADPH + H+ + 3-oxo-cis-palm-9-eoyl-[acyl-carrier protein] <-> NADP + (R)-3-hydroxy-cis-palm-9-eoyl-[acyl-carrier protein] | cytosol_0 | 1.1.1.100 | ACZ81_RS08565 | -
nucleoside-triphosphatase (XTP) | H2O + XTP -> Phosphate + H+ + XDP | cytosol_0 | 3.6.1.-, 3.6.1.15 | ACZ81_RS19355 | -
Cyanate aminohydrolase | 3 H+ + H2CO3 + Cyanate -> 2 CO2 + NH3 | cytosol_0 | 4.2.1.104 | ACZ81_RS07385 | -
Undecaprenyl-diphospho-N-acetylmuramoyl-(N-acetylglucosamine)- | ATP + NH3 + Undecaprenyl-diphospho-N-acetylmuramoyl--N-acetylglucosamine-L-ala-D-glu-meso-2-6-diaminopimeloyl-D-ala-D-ala -> ADP + Phosphate + H+ + Undecaprenyl-diphospho-N-acetylmuramoyl-(N-acetylglucosamine)-L-alanyl-D-glutaminyl-meso-2,6-diaminopimeloyl-D-alanyl-D-alanine | cytosol_0 | 6.3.1.2 | ACZ81_RS15550 | -
quinone reductase | NADH + H+ + Menaquinone 7 <-> NAD + mql7 | cytosol_0 | 1.6.5.2, 1.6.5.3 | ACZ81_RS10795 | -
Phosphatidylserine decarboxylase (Ecoli) | H+ + phosphatidylserine (Ecoli) -> CO2 + Phosphatidylethanolamine (Ecoli) | cytosol_0 | 4.1.1.65 | ACZ81_RS02180 | -
fatty-acid--CoA ligase (anteiso-C15:0) | ATP + CoA + fa4 -> PPi + AMP + Anteiso-C15:0 CoA | cytosol_0 | 6.2.1.3 | ACZ81_RS12595 | -
rxn04133 | H2O + 5-Hydroxyisourate -> CO2 + H+ + Allantoin | cytosol_0 | - | unknown gene | -
Shikimate:NADP+ 5-oxidoreductase | NADP + Shikimate <-> NADPH + H+ + 5-Dehydroshikimate | cytosol_0 | 1.1.1.25 | ACZ81_RS00145 | -
UTP:Sedoheptulose 7-phosphate 1-phosphotransferase | UTP + Sedoheptulose7-phosphate -> UDP + H+ + Sedoheptulose 1,7-bisphosphate | cytosol_0 | 2.7.1.11 | ACZ81_RS10020 | -
Lysyl-tRNA synthetase | ATP + L-Lysine + tRNA(Lys) -> PPi + AMP + H+ + L-Lysine-tRNA (Lys) | cytosol_0 | 6.1.1.6 | ACZ81_RS05810 | -
Acetamide amidohydrolase | H2O + Acetamide -> NH3 + Acetate | cytosol_0 | 3.5.1.4 | ACZ81_RS07900 or ACZ81_RS19175 | -
FADH2 NAD plus oxidoreductase | NADH + FAD + 2 H+ <-> NAD + FADH2 | cytosol_0 | 1.5.1.37 | ACZ81_RS17435 | -
ditrans,dicis-pentaprenyl-diphosphate:isopentenyl-diphosphatepentaprenylcistransferase | Isopentenyldiphosphate + ditrans,dicis-Pentaprenyl diphosphate -> PPi + H+ + ditrans,tricis-Hexaprenyl diphosphate | cytosol_0 | 2.5.1.-, 2.5.1.31 | ACZ81_RS04850 | -
ditrans,tricis-hexaprenyl-diphosphate:isopentenyl-diphosphatehexaprenylcistransferase | Isopentenyldiphosphate + ditrans,tricis-Hexaprenyl diphosphate -> PPi + H+ + ditrans,tetracis-Heptaprenyl diphosphate | cytosol_0 | 2.5.1.-, 2.5.1.31 | ACZ81_RS04850 | -
ditrans,tetracis-heptaprenyl-diphosphate:isopentenyl-diphosphateheptaprenylcistransferase | Isopentenyldiphosphate + ditrans,tetracis-Heptaprenyl diphosphate -> PPi + H+ + ditrans,pentacis-Octaprenyl diphosphate | cytosol_0 | 2.5.1.-, 2.5.1.31 | ACZ81_RS04850 | -
ditrans,pentacis-octaprenyl-diphosphate:isopentenyl-diphosphateoctaprenylcistransferase | Isopentenyldiphosphate + ditrans,pentacis-Octaprenyl diphosphate -> PPi + H+ + ditrans,hexacis-Nonaprenyl diphosphate | cytosol_0 | 2.5.1.-, 2.5.1.31 | ACZ81_RS04850 | -
b-ketoacyl synthetase (Iso-C14:0) | 8 NADPH + 8 H+ + 4 Malonyl-acyl-carrierprotein- + Iso-C6:0 ACP -> 4 H2O + 8 NADP + 4 CO2 + 4 ACP + Iso-C14:0 ACP | cytosol_0 | 2.3.1.41 | ACZ81_RS12335 | -
b-ketoacyl synthetase (Iso-C15:0) | 8 NADPH + 8 H+ + 4 Malonyl-acyl-carrierprotein- + Iso-C7:0 ACP -> 4 H2O + 8 NADP + 4 CO2 + 4 ACP + iso-C15:0 ACP | cytosol_0 | 2.3.1.41 | ACZ81_RS12335 | -
Complex I dehydrogenase | NADH + H+ + Ubiquinone-6 <-> NAD + Ubiquinol-6 | cytosol_0 | 1.6.5.2, 1.6.5.3, 1.6.5.9 | ACZ81_RS10795 | -
CTP:Sedoheptulose 7-phosphate 1-phosphotransferase | CTP + Sedoheptulose7-phosphate -> H+ + CDP + Sedoheptulose 1,7-bisphosphate | cytosol_0 | 2.7.1.11 | ACZ81_RS10020 | -
polyphosphate kinase | ATP + PPi + H+ <-> ADP + Triphosphate | cytosol_0 | 2.7.4.1 | ACZ81_RS04015 | -
Triphosphate phosphohydrolase | H2O + Triphosphate -> Phosphate + PPi + 2 H+ | cytosol_0 | 3.6.1.1, 3.6.1.25 | ACZ81_RS00895 | -
rxn42230_c0 | 2 ATP + Reduced-Flavoproteins + 2 Cbi(II) <-> 3 H+ + 2 Triphosphate + 2 Adenosyl cobinamide + Oxidized-Flavoproteins | cytosol_0 | 2.5.1.17 | ACZ81_RS08145 | -
S-(2-Hydroxyacyl)glutathione hydrolase | H2O + S-(2-Hydroxyacyl)glutathione <-> GSH + 2-Hydroxy carboxylate | cytosol_0 | 3.1.2.6 | ACZ81_RS12140 | -
glutathione:NAD+ oxidoreductase | NAD + 2 GSH <-> NADH + H+ + Oxidized glutathione | cytosol_0 | 1.8.1.7 | ACZ81_RS17550 | -
diacylglycerol kinase (n-C14:0) | ATP + 1,2-Diacyl-sn-glycerol ditetradecanoyl -> ADP + 1,2-ditetradecanoyl-sn-glycerol 3-phosphate | cytosol_0 | 2.7.1.107 | ACZ81_RS10335 or ACZ81_RS03960 | -
fatty-acid--CoA ligase (anteiso-C17:1) | ATP + CoA + Fatty acid (Anteiso-C17:1) -> PPi + AMP + H+ + Anteiso-C17:1 CoA | cytosol_0 | 6.2.1.3 | ACZ81_RS12595 | -
4-(phosphonooxy)threonine:NAD oxidoreductase | NAD + 4-(Phosphonooxy)-threonine -> NADH + CO2 + 3-Amino-2-oxopropyl phosphate | cytosol_0 | 1.1.1.262 | ACZ81_RS03495 | -
diacylglycerol kinase (n-C16:1) | ATP + 1,2-Diacyl-sn-glycerol dihexadec-9-enoyl -> ADP + 1,2-dihexadec-9-enoyl-sn-glycerol 3-phosphate | cytosol_0 | 2.7.1.107 | ACZ81_RS10335 or ACZ81_RS03960 | -
3-hydroxyacyl-CoA dehydrogenase (3-oxooctadecanoyl-CoA) | NAD + (S)-3-Hydroxyoctadecanoyl-CoA <-> NADH + H+ + 3-Oxostearoyl-CoA | cytosol_0 | 1.1.1.35 | ACZ81_RS06160 | -
3-ketoacyl-CoA thiolase | CoA + 3-Oxostearoyl-CoA <-> Acetyl-CoA + H+ + Palmitoyl-CoA | cytosol_0 | 2.3.1.16 | ACZ81_RS06155 or ACZ81_RS08655 or ACZ81_RS02645 | -
Acetyl-CoA:carbon-dioxide ligase (ADP-forming) | Acetyl-CoA + Carboxybiotin-carboxyl-carrier protein -> Malonyl-CoA + Holo-[carboxylase] | cytosol_0 | 6.4.1.2 | ACZ81_RS12285 or ACZ81_RS04905 | -
biotin-carboxyl-carrier-protein:carbon-dioxide ligase (ADP-forming) | ATP + H2CO3 + Holo-[carboxylase] -> ADP + Phosphate + H+ + Carboxybiotin-carboxyl-carrier protein | cytosol_0 | 6.3.4.14 | ACZ81_RS19120 | -
Acetyl-CoA:maltose O-acetyltransferase | Acetyl-CoA + Maltose -> CoA + Acetyl-maltose | cytosol_0 | 2.3.1.79 | ACZ81_RS06950 | -
rxn45276_c0 | NAD + L-Threonine <-> NADH + CO2 + Aminoacetone | cytosol_0 | 1.1.1.103 | ACZ81_RS00315 | -
ornithine carbamoyltransferase | Carbamoylphosphate + 2,5-Diaminopentanoate <-> Phosphate + H+ + Citrulline | cytosol_0 | 2.1.3.3 | ACZ81_RS02050 | -
D-glucose-6-phosphate:NADP+ 1-oxidoreductase | NADP + 6-O-phosphonato-alpha-D-glucopyranose <-> NADPH + H+ + 6-phospho-D-glucono-1-5-lactone | cytosol_0 | 1.1.1.49 | ACZ81_RS11755 | -
enterobactin Fe(III) binding (spontaneous) | Enterobactin + fe3 -> Fe-enterochlin | extracellular_0 | - | unknown gene | -
2-octaprenylphenol hydroxylase | O2 + 2 2-Octaprenylphenol -> 2 2-Octaprenyl-6-hydroxyphenol | cytosol_0 | - | unknown gene | -
O-Succinylbenzoyl-CoA 1,4-dihydroxy-2-naphthoate-lyase | Succinylbenzoyl-CoA -> 1-4-Dihydroxy-2-naphthoate + CoA | cytosol_0 | 4.1.3.36 | unknown gene | -
Protein biosynthesis | -> Protein biosynthesis | cytosol_0 | - | unknown gene | -
DNA replication | -> DNA replication | cytosol_0 | - | unknown gene | -
LPS heptose kinase I (LPS core synthesis) | ATP + heptosyl-heptosyl-kdo2-lipidA -> ADP + 4 H+ + phospho-heptosyl-heptosyl-kdo2-lipidA | cytosol_0 | - | unknown gene | -
heptosyltransferase III (LPS core synthesis) | ADP-L-glycero-D-manno-heptose + phospho-heptosyl-heptosyl-kdo2-lipidA -> heptosyl-phospho-heptosyl-heptosyl-kdo2-lipidA + ADP | cytosol_0 | - | unknown gene | -
LPS heptose kinase II (LPS core synthesis) | ATP + heptosyl-phospho-heptosyl-heptosyl-kdo2-lipidA -> ADP + phospho-heptosyl-phospho-heptosyl-heptosyl-kdo2-lipidA + H+ | cytosol_0 | - | unknown gene | -
3-deoxy-D-manno-octulosonic acid transferase III (LPS core biosynthesis) | CMP-KDO + phospho-heptosyl-phospho-heptosyl-heptosyl-kdo2-lipidA -> kdo-phospho-heptosyl-phospho-heptosyl-heptosyl-kdo2-lipidA + H+ + CMP | cytosol_0 | - | unknown gene | -
rhamnosyltransferase I (LPS core biosynthesis) | 4 H+ + kdo-phospho-heptosyl-phospho-heptosyl-heptosyl-kdo2-lipidA + dTDP-rhamnose -> inner core oligosaccharide lipid A + dTDP | cytosol_0 | - | unknown gene | -
glucosyltransferase I (LPS core synthesis) | inner core oligosaccharide lipid A + UDP-glucose -> UDP + glucosyl-inner core oligosaccharide lipid A + 4 H+ | cytosol_0 | - | unknown gene | -
galactosyltransferase I (LPS core synthesis) | glucosyl-inner core oligosaccharide lipid A + UDP-glucose -> UDP + galactosyl-glucosyl-inner core oligosaccharide lipid A | cytosol_0 | - | unknown gene | -
glucosyltransferase II (LPS core synthesis) | UDP-glucose + galactosyl-glucosyl-inner core oligosaccharide lipid A -> glucosyl-galactosyl-glucosyl-inner core oligosaccharide lipid A + UDP | cytosol_0 | - | unknown gene | -
glucosyltransferase III (LPS core synthesis) | UDP-glucose + glucosyl-galactosyl-glucosyl-inner core oligosaccharide lipid A -> UDP + glucosyl-glucosyl-galactosyl-glucosyl-inner core oligosaccharide lipid A | cytosol_0 | - | unknown gene | -
heptosyltransferase IV (LPS core synthesis) | glucosyl-glucosyl-galactosyl-glucosyl-inner core oligosaccharide lipid A + ADP-L-glycero-D-manno-heptose -> ADP + core oligosaccharide lipid A | cytosol_0 | - | unknown gene | -
RNA transcription | -> RNA transcription | cytosol_0 | - | unknown gene | -
2-octaprenyl-6-methoxyphenol hydroxylase | O2 + 2-Octaprenyl-6-methoxyphenol -> 2-Octaprenyl-6-methoxy-1,4-benzoquinone + H2O | cytosol_0 | - | unknown gene | -
quinone reductase | NADH + H+ + 2-Demethylmenaquinone 8 -> NAD + 2-Demethylmenaquinol 8 | cytosol_0 | 1.6.5.2, 1.6.5.3 | ACZ81_RS18785 or ACZ81_RS07735 or ACZ81_RS10795 | -
fumarate reductase | 2-Demethylmenaquinol 8 + Fumarate -> Succinate + 2-Demethylmenaquinone 8 | cytosol_0 | 1.3.99.1 | unknown gene | -
quinone reductase | NADPH + H+ + 2-Demethylmenaquinone 8 -> NADP + 2-Demethylmenaquinol 8 | cytosol_0 | 1.6.5.2, 1.6.99.6 | ACZ81_RS10795 | -
reduced riboflavin NAD plus oxidoreductase | NADH + 2 H+ + Riboflavin <-> NAD + Reduced riboflavin | cytosol_0 | 1.5.1.30, 1.5.1.41 | ACZ81_RS17435 | -
reduced-riboflavin:NADP+ oxidoreductase | NADP + Reduced riboflavin <-> NADPH + 2 H+ + Riboflavin | cytosol_0 | 1.5.1.30, 1.5.1.41 | ACZ81_RS17435 | -